Pyrimidine metabolism in Paenibacillus polymyxa
Subsystem of Paenibacillus_polymyxa_IIF5SW_B3 (RamanLab/Metabolic-Modelling-of-the-ISS-Microbiome), a genome-scale metabolic model of Paenibacillus polymyxa. It holds 48 reactions and 42 genes.
The model file names no subsystems; reactions are grouped by the subsystem or pathway that their identifiers have in BiGG, VMH, KEGG or MetaCyc, so a group may be only a fragment of its pathway.

- ATP + CMP + H+ <=> ADP + CDP in the cytosol. ATP:CMP phosphotransferase (EC 2.7.4.14, 2.7.4.25), encoded by HUN97_12160.
- CDP + trdrd => H2O + dCDP + trdox in the cytosol. 2'-Deoxycytidine diphosphate:oxidized-thioredoxin 2'-oxidoreductase (EC 1.17.4.1), encoded by HUN97_20990 or (HUN97_01725 and HUN97_01720 and HUN97_01730) or HUN97_20995.
- ATP + dCDP <=> ADP + dCTP in the cytosol. ATP:dCDP phosphotransferase (EC 2.7.4.6), encoded by HUN97_12275.
- ATP + H+ + dCMP <=> ADP + dCDP in the cytosol. ATP:dCMP phosphotransferase (EC 2.7.4.14, 2.7.4.25), encoded by HUN97_12160.
- NADPH + H+ + trdox <=> NADP + trdrd in the cytosol. NADPH:oxidized-thioredoxin oxidoreductase (EC 1.6.4.5, 1.8.1.9), encoded by HUN97_00670 and HUN97_03810 and HUN97_17910 and HUN97_20765 and HUN97_18280 and HUN97_19565 and HUN97_00495.
- CTP + trdrd => H2O + dCTP + trdox in the cytosol. 2'-Deoxyuridine 5'-triphosphate:oxydized-thioredoxin 2'-oxidoreductase (EC 1.17.4.2), encoded by HUN97_15360.
- UTP + trdrd => H2O + dUTP + trdox in the cytosol. 2'-Deoxyuridine 5'-triphosphate:oxydized-thioredoxin 2'-oxidoreductase (EC 1.17.4.2), encoded by HUN97_15360.
- ATP + dUDP <=> ADP + dUTP in the cytosol. ATP:dUDP phosphotransferase (EC 2.7.4.6), encoded by HUN97_12275.
- H2O + dUTP => PPi + 2 H+ + dUMP in the cytosol. dUTP nucleotidohydrolase (EC 3.6.1.23, 3.6.1.19), encoded by HUN97_11600 and HUN97_00895.
- ATP + Deoxyuridine <=> ADP + H+ + dUMP in the cytosol. ATP:deoxyuridine 5'-phosphotransferase (EC 2.7.1.21), encoded by HUN97_11890.
- ATP + H+ + dUMP <=> ADP + dUDP in the cytosol. ATP:dUMP phosphotransferase (EC 2.7.4.4, 2.7.4.9), encoded by HUN97_01000.
- H2O + dUMP => Phosphate + Deoxyuridine in the cytosol. 2'-Deoxyuridine 5'-monophosphate phosphohydrolase (EC 3.1.3.5), encoded by HUN97_05805.
- Phosphate + Deoxyuridine <=> Uracil + deoxyribose-1-phosphate in the cytosol. deoxyuridine:orthophosphate 2-deoxy-D-ribosyltransferase (EC 2.4.2.4, 2.4.2.1, 2.4.2.23, 2.4.2.3), encoded by (HUN97_21585 and HUN97_11970 and HUN97_19230) or HUN97_19235.
- Uracil + PRPP => PPi + H+ + UMP in the cytosol. UMP:diphosphate phospho-alpha-D-ribosyltransferase (EC 2.4.2.9), encoded by HUN97_14825 and HUN97_10235.
- H2O + UMP => Phosphate + Uridine in the cytosol. Uridine 5'-monophosphate phosphohydrolase (EC 3.1.3.5), encoded by HUN97_05805.
- Phosphate + Uridine <=> Uracil + Ribose 1-phosphate in the cytosol. Uridine:phosphate alpha-D-ribosyltransferase (EC 2.4.2.3, 2.4.2.2), encoded by HUN97_19235.
- Phosphate + Cytidine <=> Cytosine + Ribose 1-phosphate in the cytosol. Cytidine:orthophosphate alpha-D-ribosyltransferase (EC 2.4.2.2), encoded by HUN97_19235.
- GTP + Uridine <=> GDP + H+ + UMP in the cytosol. GTP:uridine 5'-phosphotransferase (EC 2.7.1.48), encoded by HUN97_20450.
- ATP + H+ + UMP <=> ADP + UDP in the cytosol. ATP:UMP phosphotransferase (EC 2.7.4.4, 2.7.4.14, 2.7.4.22), encoded by HUN97_01000.
- ATP + Uridine <=> ADP + H+ + UMP in the cytosol. ATP:uridine 5'-phosphotransferase (EC 2.7.1.48), encoded by HUN97_20450.
- ITP + Uridine <=> H+ + IDP + UMP in the cytosol. ITP:uridine 5'-phosphotransferase (EC 2.7.1.48), encoded by HUN97_20450.
- ITP + Cytidine <=> CMP + H+ + IDP in the cytosol. ITP:cytidine 5'-phosphotransferase (EC 2.7.1.48), encoded by HUN97_12160.
- 5-10-Methylenetetrahydrofolate + dUMP => dTMP + Dihydrofolate in the cytosol. 5,10-Methylenetetrahydrofolate:dUMP C-methyltransferase (EC 2.1.1.45), encoded by HUN97_13315.
- H2O + dTMP => Phosphate + Thymidine in the cytosol. Thymidylate 5'-phosphohydrolase (EC 3.1.3.5, 3.1.3.35), encoded by HUN97_05805.
- ATP + Thymidine <=> ADP + H+ + dTMP in the cytosol. ATP:thymidine 5'-phosphotransferase (EC 2.7.1.21), encoded by HUN97_11890.
- ATP + H+ + dTMP <=> ADP + dTDP in the cytosol. ATP:dTMP phosphotransferase (EC 2.7.4.12, 2.7.4.13, 2.7.4.9), encoded by HUN97_23310.
- ATP + dTDP <=> ADP + TTP in the cytosol. ATP:dTDP phosphotransferase (EC 2.7.4.6), encoded by HUN97_12275.
- UDP + trdrd => H2O + dUDP + trdox in the cytosol. 2'-Deoxyuridine 5'-diphosphate:oxidized-thioredoxin 2'-oxidoreductase (EC 1.17.4.1), encoded by HUN97_20990 or (HUN97_01725 and HUN97_01720 and HUN97_01730) or HUN97_20995.
- ATP + CDP <=> ADP + CTP in the cytosol. ATP:CDP phosphotransferase (EC 2.7.4.6), encoded by HUN97_12275.
- ATP + NH3 + UTP <=> ADP + Phosphate + CTP + 2 H+ in the cytosol. UTP:ammonia ligase(ADP-forming) (EC 6.3.4.2), encoded by HUN97_24985.
- PRPP + Orotate => PPi + H+ + Orotidylic acid in the cytosol. Orotidine-5'-phosphate:diphosphate phospho-alpha-D-ribosyl-transferase (EC 2.4.2.10), encoded by HUN97_10265.
- H+ + Orotidylic acid => CO2 + UMP in the cytosol. orotidine-5'-phosphate carboxy-lyase (UMP-forming) (EC 4.1.1.23), encoded by HUN97_10260.
- H2O + S-Dihydroorotate <=> H+ + N-Carbamoyl-L-aspartate in the cytosol. (S)-Dihydroorotate amidohydrolase (EC 3.5.2.3), encoded by HUN97_10245.
- H2O + 2',3'-Cyclic CMP => H+ + 3'-CMP in the cytosol. 2',3'-Cyclic CMP 3'-nucleotidohydrolase (EC 3.1.4.16), encoded by HUN97_23590 and HUN97_19305.
- H2O + CMP => Phosphate + Cytidine in the cytosol. Cytidine-5'-monophosphate phosphohydrolase (EC 3.1.3.91, 3.1.3.5), encoded by HUN97_05805.
- GTP + Cytidine <=> GDP + CMP + H+ in the cytosol. GTP:cytidine 5'-phosphotransferase (EC 2.7.1.-, 2.7.1.48), encoded by HUN97_20450.
- ATP + Cytidine <=> ADP + CMP + H+ in the cytosol. ATP:cytidine 5'-phosphotransferase (EC 2.7.1.-, 2.7.1.48, 2.7.1.213), encoded by HUN97_20450.
- UTP + Cytidine <=> UDP + CMP + H+ in the cytosol. UTP:cytidine 5'-phosphotransferase (EC 2.7.1.48), encoded by HUN97_20450.
- H2O + H+ + Cytidine => NH3 + Uridine in the cytosol. Cytidine aminohydrolase (EC 3.5.4.5), encoded by HUN97_19215.
- H2O + 2',3'-Cyclic UMP => H+ + 3'-UMP in the cytosol. 2',3'-Cyclic UMP 3'-nucleotidohydrolase (EC 3.1.4.16), encoded by HUN97_23590 and HUN97_19305.
- H2O + 2 ATP + L-Glutamine + H2CO3 => 2 ADP + Phosphate + L-Glutamate + 2 H+ + Carbamoylphosphate in the cytosol. hydrogen-carbonate:L-glutamine amido-ligase (ADP-forming, carbamate-phosphorylating) (EC 6.3.5.5), encoded by HUN97_10250 and HUN97_10255 and HUN97_19790.
- L-Aspartate + Carbamoylphosphate => Phosphate + H+ + N-Carbamoyl-L-aspartate in the cytosol. Carbamoyl-phosphate:L-aspartate carbamoyltransferase (EC 2.1.3.2), encoded by HUN97_10240.
- ATP + UDP <=> ADP + UTP in the cytosol. ATP:UDP phosphotransferase (EC 2.7.4.6), encoded by HUN97_12275.
- H2O + ATP + L-Glutamine + UTP => ADP + Phosphate + L-Glutamate + CTP + 2 H+ in the cytosol. UTP:L-glutamine amido-ligase (ADP-forming) (EC 6.3.4.2), encoded by HUN97_24985.
- H2O + dCMP => Phosphate + Deoxycytidine in the cytosol. 2'-Deoxycytidine 5'-monophosphate phosphohydrolase (EC 3.1.3.5, 3.1.3.-), encoded by HUN97_05805.
- ATP + Deoxycytidine <=> ADP + H+ + dCMP in the cytosol. ATP:deoxycitidine 5'-phosphotransferase (EC 2.7.1.145, 2.7.1.74), encoded by HUN97_06865.
- H2O + H+ + dCMP => NH3 + dUMP in the cytosol. dCMP aminohydrolase (EC 3.5.4.12), encoded by HUN97_09630.
- H2O + H+ + Deoxycytidine => NH3 + Deoxyuridine in the cytosol. Deoxycytidine aminohydrolase (EC 3.5.4.14, 3.5.4.5), encoded by HUN97_19215.